stearate biosynthesis III (fungi) in an organism or community that the file does not name
Subsystem of L_lactis_310 (DriesClose/Validation-PaRMMoSaHN), a genome-scale metabolic model of an organism or community that the file does not name. It holds 42 reactions and 7 genes.

- H2O + Palmitoyl-CoA → H+ + CoA + Palmitate in the cytosol. Palmitoyl-CoA hydrolase (EC 3.1.2.2), no gene assigned.
- H+ + NADH + But-2-enoyl-[acyl-carrier protein] → NAD + Butyryl-ACP in the cytosol. Butyryl-[acyl-carrier protein]:malonyl-CoA C-acyltransferase(decarboxylating, oxoacyl- and enoyl-reducing) (EC 1.3.1.9), encoded by MAHDIM_03195 or MAHDIM_04390.
- H+ + Butyryl-ACP + Malonyl-acyl-carrierprotein- → CO2 + 3-Oxohexanoyl-[acp] + ACP in the cytosol. butyryl-[acyl-carrier protein]:malonyl-[acyl-carrier-protein] C-acyltransferase (decarboxylating) (EC 2.3.1.180), encoded by MAHDIM_04390 or MAHDIM_04605 or MAHDIM_04625.
- NADP + D-3-Hydroxyhexanoyl-[acp] ⇌ H+ + NADPH + 3-Oxohexanoyl-[acp] in the cytosol. (3R)-3-Hydroxyhexanoyl-[acyl-carrier-protein]:NADP+ oxidoreductase (EC 2.3.1.86), encoded by MAHDIM_04390.
- Acetyl-CoA + ACP ⇌ CoA + Acetyl-ACP in the cytosol. acetyl-CoA:[acyl-carrier-protein] S-acetyltransferase (EC 2.3.1.180), encoded by MAHDIM_04390 or MAHDIM_04605.
- H+ + Malonyl-acyl-carrierprotein- + Acetyl-ACP → CO2 + Acetoacetyl-ACP + ACP in the cytosol. Acyl-[acyl-carrier-protein]:malonyl-[acyl-carrier-protein] C-acyltransferase (decarboxylating) (EC 2.3.1.180), encoded by MAHDIM_04390 or MAHDIM_04605 or MAHDIM_04625.
- NADP + (R)-3-Hydroxybutanoyl-[acyl-carrier protein] ⇌ H+ + NADPH + Acetoacetyl-ACP in the cytosol. (3R)-3-Hydroxybutanoyl-[acyl-carrier protein]:NADP+ oxidoreductase (EC 2.3.1.86), encoded by MAHDIM_04390.
- Malonyl-CoA + ACP → CoA + Malonyl-acyl-carrierprotein- in the cytosol. Malonyl-CoA:[acyl-carrier-protein] S-malonyltransferase (EC 2.3.1.86), encoded by MAHDIM_04390 or MAHDIM_04615.
- H+ + Octanoyl-ACP + Malonyl-acyl-carrierprotein- → CO2 + 3-oxodecanoyl-acp + ACP in the cytosol. Octanoyl-[acyl-carrier protein]:malonyl-[acyl-carrier-protein] C-acyltransferase (decarboxylating) (EC 2.3.1.180), encoded by MAHDIM_04390 or MAHDIM_04605 or MAHDIM_04625.
- H+ + NADPH + 3-oxodecanoyl-acp → NADP + (R)-3-Hydroxydecanoyl-[acyl-carrier protein] in the cytosol. (3R)-3-Hydroxydecanoyl-[acyl-carrier-protein]:NADP+ oxidoreductase (EC 2.3.1.86), encoded by MAHDIM_04390.
- (R)-3-Hydroxydecanoyl-[acyl-carrier protein] ⇌ H2O + (2E)-Decenoyl-[acp] in the cytosol. (3R)-3-Hydroxybutanoyl-[acyl-carrier-protein] hydro-lyase (EC 4.2.1.59, 4.2.1.58, 4.2.1.60, 4.2.1.61), encoded by MAHDIM_03190 or MAHDIM_04390 or MAHDIM_04635.
- H+ + NADH + (2E)-Decenoyl-[acp] → NAD + Decanoyl-ACP in the cytosol. Decanoyl-[acyl-carrier protein]:malonyl-CoA C-acyltransferase(decarboxylating, oxoacyl- and enoyl-reducing) (EC 1.3.1.9), encoded by MAHDIM_03195 or MAHDIM_04390.
- H+ + Decanoyl-ACP + Malonyl-acyl-carrierprotein- → CO2 + 3-oxododecanoyl-acp + ACP in the cytosol. Decanoyl-[acyl-carrier protein]:malonyl-[acyl-carrier-protein] C-acyltransferase (decarboxylating) (EC 2.3.1.180), encoded by MAHDIM_04390 or MAHDIM_04605 or MAHDIM_04625.
- NADP + D-3-Hydroxydodecanoyl-[acp] ⇌ H+ + NADPH + 3-oxododecanoyl-acp in the cytosol. (3R)-3-Hydroxydodecanoyl-[acyl-carrier-protein]:NADP+ oxidoreductase (EC 2.3.1.86), encoded by MAHDIM_04390.
- H+ + Myristoyl-ACP + Malonyl-acyl-carrierprotein- → CO2 + 3-oxohexadecanoyl-acp + ACP in the cytosol. Tetradecanoyl-[acyl-carrier protein]:malonyl-[acyl-carrier-protein] C-acyltransferase (decarboxylating) (EC 2.3.1.180), encoded by MAHDIM_04390 or MAHDIM_04605 or MAHDIM_04625.
- NADP + R-3-hydroxypalmitoyl-acyl-carrierprotein- ⇌ H+ + NADPH + 3-oxohexadecanoyl-acp in the cytosol. (3R)-3-Hydroxypalmitoyl-[acyl-carrier-protein]:NADP+ oxidoreductase (EC 2.3.1.86), encoded by MAHDIM_04390.
- H+ + Dodecanoyl-ACP + Malonyl-acyl-carrierprotein- → CO2 + 3-oxotetradecanoyl-acp + ACP in the cytosol. dodecanoyl-[acyl-carrier-protein]:malonyl-[acyl-carrier-protein] C-acyltransferase (decarboxylating) (EC 2.3.1.180), encoded by MAHDIM_04390 or MAHDIM_04605 or MAHDIM_04625.
- NADP + HMA ⇌ H+ + NADPH + 3-oxotetradecanoyl-acp in the cytosol. (3R)-3-Hydroxytetradecanoyl-[acyl-carrier-protein]:NADP+ oxidoreductase (EC 2.3.1.86), encoded by MAHDIM_04390.
- H+ + Hexanoyl-ACP + Malonyl-acyl-carrierprotein- → CO2 + 3-oxooctanoyl-acp + ACP in the cytosol. hexanoyl-[acyl-carrier protein]:malonyl-[acyl-carrier-protein] C-acyltransferase (decarboxylating) (EC 2.3.1.180), encoded by MAHDIM_04390 or MAHDIM_04605 or MAHDIM_04625.
- NADP + (R)-3-Hydroxyoctanoyl-[acyl-carrier protein] ⇌ H+ + NADPH + 3-oxooctanoyl-acp in the cytosol. (3R)-3-Hydroxyoctanoyl-[acyl-carrier-protein]:NADP+ oxidoreductase (EC 2.3.1.86), encoded by MAHDIM_04390.
- H+ + NADH + (2E)-Dodecenoyl-[acp] → NAD + Dodecanoyl-ACP in the cytosol. Dodecanoyl-[acyl-carrier protein]:malonyl-CoA C-acyltransferase(decarboxylating, oxoacyl- and enoyl-reducing) (EC 1.3.1.9), encoded by MAHDIM_03195 or MAHDIM_04390.
- D-3-Hydroxyhexanoyl-[acp] ⇌ H2O + (2E)-Hexenoyl-[acp] in the cytosol. (3R)-3-Hydroxybutanoyl-[acyl-carrier-protein] hydro-lyase (EC 4.2.1.59, 4.2.1.58, 4.2.1.60, 4.2.1.61), encoded by MAHDIM_03190 or MAHDIM_04390 or MAHDIM_04635.
- H+ + NADH + (2E)-Hexenoyl-[acp] → NAD + Hexanoyl-ACP in the cytosol. Hexanoyl-[acyl-carrier protein]:malonyl-CoA C-acyltransferase(decarboxylating, oxoacyl- and enoyl-reducing) (EC 1.3.1.9), encoded by MAHDIM_03195 or MAHDIM_04390.
- R-3-hydroxypalmitoyl-acyl-carrierprotein- ⇌ H2O + (2E)-Hexadecenoyl-[acp] in the cytosol. (3R)-3-Hydroxypalmitoyl-[acyl-carrier-protein] hydro-lyase (EC 4.2.1.59, 4.2.1.58, 4.2.1.60, 4.2.1.61), encoded by MAHDIM_03190 or MAHDIM_04390 or MAHDIM_04635.
- H+ + NADH + (2E)-Hexadecenoyl-[acp] → NAD + hexadecanoyl-acp in the cytosol. Hexadecanoyl-[acyl-carrier protein]:malonyl-CoA C-acyltransferase(decarboxylating, oxoacyl- and enoyl-reducing) (EC 1.3.1.9), encoded by MAHDIM_03195 or MAHDIM_04390.
- (R)-3-Hydroxyoctanoyl-[acyl-carrier protein] → H2O + (2E)-Octenoyl-[acp] in the cytosol. (3R)-3-Hydroxybutanoyl-[acyl-carrier-protein] hydro-lyase (EC 4.2.1.59, 4.2.1.58, 4.2.1.60, 4.2.1.61), encoded by MAHDIM_03190 or MAHDIM_04390 or MAHDIM_04635.
- H+ + NADH + (2E)-Octenoyl-[acp] → NAD + Octanoyl-ACP in the cytosol. Octanoyl-[acyl-carrier protein]:malonyl-CoA C-acyltransferase(decarboxylating, oxoacyl- and enoyl-reducing) (EC 1.3.1.9), encoded by MAHDIM_03195 or MAHDIM_04390.
- HMA ⇌ H2O + (2E)-Tetradecenoyl-[acp] in the cytosol. (3R)-3-Hydroxypalmitoyl-[acyl-carrier-protein] hydro-lyase (EC 4.2.1.59, 4.2.1.58, 4.2.1.60, 4.2.1.61), encoded by MAHDIM_03190 or MAHDIM_04390 or MAHDIM_04635.
- H+ + NADH + (2E)-Tetradecenoyl-[acp] → NAD + Myristoyl-ACP in the cytosol. Tetradecanoyl-[acyl-carrier protein]:malonyl-CoA C-acyltransferase(decarboxylating, oxoacyl- and enoyl-reducing) (EC 1.3.1.9), encoded by MAHDIM_03195 or MAHDIM_04390.
- H2O + Decanoyl-CoA → H+ + CoA + Decanoate in the cytosol. decanoyl-CoA hydrolase (EC 3.1.2.2), no gene assigned.
- H2O + Lauroyl-CoA → H+ + CoA + ddca in the cytosol. lauroyl-CoA hydrolase (EC 3.1.2.2), no gene assigned.
- H2O + Myristoyl-CoA → H+ + CoA + Myristic acid in the cytosol. myristoyl-CoA hydrolase (EC 3.1.2.2), no gene assigned.
- H2O + strcoa → H+ + CoA + ocdca in the cytosol. Stearoyl-CoA hydrolase (EC 3.1.2.2), no gene assigned.
- H2O + Icosanoyl-CoA → 2 H+ + CoA + Arachidic acid in the cytosol. Icosanoyl-CoA hydrolase (EC 3.1.2.2), no gene assigned.
- H2O + Oleoyl-CoA → H+ + CoA + Oleate in the cytosol. Oleoyl-CoA hydrolase (EC 3.1.2.2), no gene assigned.
- H2O + Linoleoyl-CoA → 2 H+ + CoA + Linoleate in the cytosol. Linoleoyl-CoA hydrolase (EC 3.1.2.2), no gene assigned.
- H2O + alpha-Linolenoyl-CoA → 2 H+ + CoA + Linolenate in the cytosol. rxn11713 (EC 3.1.2.2), no gene assigned.
- H2O + (5Z,8Z,11Z,14Z,17Z)-Icosapentaenoyl-CoA → 2 H+ + CoA + Eicosapentaenoic acid in the cytosol. rxn11714 (EC 3.1.2.2), no gene assigned.
- H2O + (4Z,7Z,10Z,13Z,16Z,19Z)-Docosahexaenoyl-CoA → 2 H+ + CoA + Docosahexaenoic acid in the cytosol. rxn11715 (EC 3.1.2.2), no gene assigned.
- H2O + gamma-Linolenoyl-CoA → 2 H+ + CoA + Gamolenic acid in the cytosol. rxn11716 (EC 3.1.2.2), no gene assigned.
- H2O + 8,11,14-Icosatrienoyl-CoA → 2 H+ + CoA + 8,11,14-Icosatrienoate in the cytosol. rxn11717 (EC 3.1.2.2), no gene assigned.
- H2O + Arachidonyl-CoA → 2 H+ + CoA + Arachidonate in the cytosol. rxn11718 (EC 3.1.2.2), no gene assigned.